Oscillatoria-nigro-viridis (paromita98/RECONSTRUCTION-OF-GENOME-SCALE-METABOLIC-MODEL): PWY-8279
Organism: an organism or community that the file does not name
87 reactions and 7 genes.

reaction | equation | compartment | EC | gene rule | PMID
rxn00873_c0: Butanoate:CoA ligase (AMP-forming) | ATP + CoA + Butyrate => PPi + H+ + AMP + Butyryl-CoA | cytosol | 6.2.1.3 | - | -
rxn00947_c0: Palmitate:CoA ligase (AMP-forming) | ATP + CoA + Palmitate => PPi + H+ + AMP + Palmitoyl-CoA | cytosol | 6.2.1.3 | - | -
rxn05247_c0: FACOAL140(ISO) | ATP + CoA + fa1 => PPi + AMP + fa1coa | cytosol | 6.2.1.3 | - | -
rxn05248_c0: FACOAL150(anteiso) | ATP + CoA + fa4 => PPi + AMP + fa4coa | cytosol | 6.2.1.3 | - | -
rxn05249_c0: FACOAL150(ISO) | ATP + CoA + fa3 => PPi + AMP + fa3coa | cytosol | 6.2.1.3 | - | -
rxn05250_c0: FACOAL160(ISO) | ATP + CoA + fa6 => PPi + AMP + fa6coa | cytosol | 6.2.1.3 | - | -
rxn05251_c0: FACOAL170(anteiso) | ATP + CoA + fa12 => PPi + AMP + fa12coa | cytosol | 6.2.1.3 | - | -
rxn05252_c0: FACOAL170(ISO) | ATP + CoA + fa11 => PPi + AMP + fa11coa | cytosol | 6.2.1.3 | - | -
rxn05329_c0: (3R)-3-Hydroxybutanoyl-[acyl-carrier-protein] hydro-lyase | (R)-3-Hydroxybutanoyl-[acyl-carrier protein] => H2O + But-2-enoyl-[acyl-carrier protein] | cytosol | 4.2.1.59, 4.2.1.58, 4.2.1.60, 4.2.1.61 | - | -
rxn07981_c0: 3-hydroxyacyl-[acyl-carrier-protein] dehydratase (n-C4:0) | (R)-3-Hydroxyacyl-[acyl-carrier protein] <=> H2O + But-2-enoyl-[acyl-carrier protein] | cytosol | 4.2.1.59, 4.2.1.58, 4.2.1.60, 4.2.1.61 | - | -
rxn05330_c0: (3R)-3-Hydroxybutanoyl-[acyl-carrier-protein] hydro-lyase | D-3-Hydroxyhexanoyl-[acp] <=> H2O + (2E)-Hexenoyl-[acp] | cytosol | 2.3.1.86 | - | -
rxn05357_c0: Hexanoyl-[acyl-carrier protein]:oxoacyl- and enoyl-reducing and thioester-hydrolysing) | H+ + NADPH + (2E)-Hexenoyl-[acp] => NADP + Hexanoyl-ACP | cytosol | 1.3.1.39, 1.3.1.10 | NC_019729_1_6474341_6475099 | -
rxn05350_c0: hexanoyl-[acyl-carrier protein]:malonyl-[acyl-carrier-protein] C-acyltransferase (decarboxylating) | H+ + Hexanoyl-ACP + Malonyl-acyl-carrierprotein- => CO2 + 3-oxooctanoyl-acp + ACP | cytosol | 2.3.1.179, 2.3.1.41 | NC_019729_1_1586408_1585446 or NC_019729_1_2585657_2584425 | -
rxn05341_c0: (3R)-3-Hydroxyoctanoyl-[acyl-carrier-protein]:NADP+ oxidoreductase | NADP + (R)-3-Hydroxyoctanoyl-[acyl-carrier protein] <=> H+ + NADPH + 3-oxooctanoyl-acp | cytosol | 1.1.1.100 | NC_019729_1_5991092_5991823 | -
rxn05332_c0: (3R)-3-Hydroxypalmitoyl-[acyl-carrier-protein] hydro-lyase | R-3-hydroxypalmitoyl-acyl-carrierprotein- <=> H2O + (2E)-Hexadecenoyl-[acp] | cytosol | 2.3.1.86 | - | -
rxn08393_c0: trans hexadecenoyl-[acp] reductase (NADPH, B-specific) | H+ + NADPH + (2E)-Hexadecenoyl-[acp] <=> NADP + Palmitoyl-ACP | cytosol | 1.3.1.39, 1.3.1.10 | NC_019729_1_6474341_6475099 | -
rxn08001_c0: 3-oxoacyl-[acyl-carrier-protein] synthase (n-C18:0) | H+ + Malonyl-acyl-carrierprotein- + Palmitoyl-ACP => CO2 + ACP + 3-Oxooctadecanoyl-[acyl-carrier protein] | cytosol | 2.3.1.179, 2.3.1.41 | NC_019729_1_2585657_2584425 | -
rxn07992_c0: 3-oxoacyl-[acyl-carrier-protein] reductase (n-C18:0) | H+ + NADPH + 3-Oxooctadecanoyl-[acyl-carrier protein] <=> NADP + R-3-Hydroxyoctadecanoyl-acyl-carrierprotein- | cytosol | 1.1.1.100 | NC_019729_1_5991092_5991823 | -
rxn07979_c0: 3-hydroxyacyl-[acyl-carrier-protein] dehydratase (n-C18:0) | R-3-Hydroxyoctadecanoyl-acyl-carrierprotein- => H2O + trans-octadec-2-enoyl-[acyl-carrier protein] | cytosol | 4.2.1.59, 4.2.1.58, 4.2.1.60, 4.2.1.61 | - | -
rxn05334_c0: (3R)-3-Hydroxybutanoyl-[acyl-carrier-protein] hydro-lyase | (R)-3-Hydroxyoctanoyl-[acyl-carrier protein] => H2O + (2E)-Octenoyl-[acp] | cytosol | 2.3.1.86 | - | -
rxn05352_c0: Octanoyl-[acyl-carrier protein]:malonyl-CoA C-acyltransferase(decarboxylating, oxoacyl- and enoyl-reducing and thioester-hydrolysing) | H+ + NADPH + (2E)-Octenoyl-[acp] => NADP + Octanoyl-ACP | cytosol | 1.3.1.39, 1.3.1.10 | NC_019729_1_6474341_6475099 | -
rxn05343_c0: Octanoyl-[acyl-carrier protein]:malonyl-[acyl-carrier-protein] C-acyltransferase (decarboxylating) | H+ + Octanoyl-ACP + Malonyl-acyl-carrierprotein- => CO2 + 3-oxodecanoyl-acp + ACP | cytosol | 2.3.1.179, 2.3.1.41 | NC_019729_1_1586408_1585446 or NC_019729_1_2585657_2584425 | -
rxn05338_c0: (3R)-3-Hydroxydecanoyl-[acyl-carrier-protein]:NADP+ oxidoreductase | H+ + NADPH + 3-oxodecanoyl-acp => NADP + (R)-3-Hydroxydecanoyl-[acyl-carrier protein] | cytosol | 1.1.1.100 | NC_019729_1_5991092_5991823 | -
rxn05333_c0: (3R)-3-Hydroxybutanoyl-[acyl-carrier-protein] hydro-lyase | (R)-3-Hydroxydecanoyl-[acyl-carrier protein] <=> H2O + (2E)-Decenoyl-[acp] | cytosol | 2.3.1.86 | - | -
rxn08438_c0: fatty-acyl-ACP hydrolase | H2O + Octanoyl-ACP => H+ + ACP + octanoate | cytosol | 3.1.2.14 | - | -
rxn09444_c0: octanoyl-CoA ligase | ATP + CoA + octanoate => PPi + H+ + AMP + Octanoyl-CoA | cytosol | 6.2.1.3 | - | -
rxn05335_c0: (3R)-3-Hydroxypalmitoyl-[acyl-carrier-protein] hydro-lyase | HMA <=> H2O + (2E)-Tetradecenoyl-[acp] | cytosol | 2.3.1.86 | - | -
rxn05336_c0: (3R)-3-Hydroxypalmitoyl-[acyl-carrier-protein]:NADP+ oxidoreductase | NADP + R-3-hydroxypalmitoyl-acyl-carrierprotein- <=> H+ + NADPH + 3-oxohexadecanoyl-acp | cytosol | 1.1.1.100 | NC_019729_1_5991092_5991823 | -
rxn05337_c0: (3R)-3-Hydroxyhexanoyl-[acyl-carrier-protein]:NADP+ oxidoreductase | NADP + D-3-Hydroxyhexanoyl-[acp] <=> H+ + NADPH + 3-Oxohexanoyl-[acp] | cytosol | 1.1.1.100 | NC_019729_1_5991092_5991823 | -
rxn05339_c0: (3R)-3-Hydroxybutanoyl-[acyl-carrier protein]:NADP+ oxidoreductase | NADP + (R)-3-Hydroxybutanoyl-[acyl-carrier protein] <=> H+ + NADPH + Acetoacetyl-ACP | cytosol | 1.1.1.100 | NC_019729_1_5991092_5991823 | -
rxn05340_c0: (3R)-3-Hydroxydodecanoyl-[acyl-carrier-protein]:NADP+ oxidoreductase | NADP + D-3-Hydroxydodecanoyl-[acp] <=> H+ + NADPH + 3-oxododecanoyl-acp | cytosol | 1.1.1.100 | NC_019729_1_5991092_5991823 | -
rxn05342_c0: (3R)-3-Hydroxytetradecanoyl-[acyl-carrier-protein]:NADP+ oxidoreductase | NADP + HMA <=> H+ + NADPH + 3-oxotetradecanoyl-acp | cytosol | 1.1.1.100 | NC_019729_1_5991092_5991823 | -
rxn05344_c0: Tetradecanoyl-[acyl-carrier protein]:malonyl-[acyl-carrier-protein] C-acyltransferase (decarboxylating) | H+ + Myristoyl-ACP + Malonyl-acyl-carrierprotein- => CO2 + 3-oxohexadecanoyl-acp + ACP | cytosol | 2.3.1.179, 2.3.1.41 | NC_019729_1_1586408_1585446 or NC_019729_1_2585657_2584425 | -
rxn05346_c0: butyryl-[acyl-carrier protein]:malonyl-[acyl-carrier-protein] C-acyltransferase (decarboxylating) | H+ + Butyryl-ACP + Malonyl-acyl-carrierprotein- => CO2 + 3-Oxohexanoyl-[acp] + ACP | cytosol | 2.3.1.179, 2.3.1.41 | NC_019729_1_1586408_1585446 or NC_019729_1_2585657_2584425 | -
rxn05348_c0: Decanoyl-[acyl-carrier protein]:malonyl-[acyl-carrier-protein] C-acyltransferase (decarboxylating) | H+ + Decanoyl-ACP + Malonyl-acyl-carrierprotein- => CO2 + 3-oxododecanoyl-acp + ACP | cytosol | 2.3.1.179, 2.3.1.41 | NC_019729_1_1586408_1585446 or NC_019729_1_2585657_2584425 | -
rxn05355_c0: Dodecanoyl-[acyl-carrier protein]: malonyl-CoA C-acyltransferase(decarboxylating, oxoacyl- and enoyl-reducing and thioester-hydrolysing) | H+ + NADPH + (2E)-Dodecenoyl-[acp] => NADP + Dodecanoyl-ACP | cytosol | 1.3.1.39, 1.3.1.10 | NC_019729_1_6474341_6475099 | -
rxn05345_c0: dodecanoyl-[acyl-carrier-protein]:malonyl-[acyl-carrier-protein] C-acyltransferase (decarboxylating) | H+ + Dodecanoyl-ACP + Malonyl-acyl-carrierprotein- => CO2 + 3-oxotetradecanoyl-acp + ACP | cytosol | 2.3.1.179, 2.3.1.41 | NC_019729_1_1586408_1585446 or NC_019729_1_2585657_2584425 | -
rxn06556_c0: Dodecanoyl-[acyl-carrier-protein] hydrolase | H2O + Dodecanoyl-ACP => H+ + ACP + ddca | cytosol | 3.1.2.21 | NC_019729_1_3265960_3268197 or NC_019729_1_4676274_4674046 or NC_019763_1_259536_257080 | -
rxn09452_c0: acyl-coenzyme A ligase | ATP + CoA + ddca => PPi + H+ + AMP + Lauroyl-CoA | cytosol | 6.2.1.3 | - | -
rxn05995_c0: Acyl-[acyl-carrier protein]:NADP+ oxidoreductase (A-specific) | H+ + NADPH + trans-2,3-Dehydroacyl-[acyl-carrier protein] => NADP + Acyl-[acyl-carrier protein] | cytosol | 1.3.1.39, 1.3.1.10 | NC_019729_1_6474341_6475099 | -
rxn06698_c0: (3R)-3-Hydroxypalmitoyl-[acyl-carrier protein] hydro-lyase | R-3-hydroxypalmitoyl-acyl-carrierprotein- <=> H2O + 2-Hexadecenoyl-[acyl-carrier protein] | cytosol | 4.2.1.59, 4.2.1.58, 4.2.1.60, 4.2.1.61 | - | -
rxn07997_c0: 3-oxoacyl-[acyl-carrier-protein] synthase (n-C12:1) | H+ + Malonyl-acyl-carrierprotein- + cis-dec-3-enoyl-[acyl-carrier protein] => CO2 + ACP + 3-oxo-cis-dodec-5-enoyl-[acyl-carrier protein] | cytosol | 2.3.1.179, 2.3.1.41 | NC_019729_1_2585657_2584425 | -
rxn07987_c0: 3-oxoacyl-[acyl-carrier-protein] reductase (n-C12:1) | H+ + NADPH + 3-oxo-cis-dodec-5-enoyl-[acyl-carrier protein] <=> NADP + (R)-3-hydroxy-cis-dodec-5-enoyl-[acyl-carrier protein] | cytosol | 1.1.1.100 | NC_019729_1_5991092_5991823 | -
rxn07976_c0: 3-hydroxyacyl-[acyl-carrier-protein] dehydratase (n-C12:1) | (R)-3-hydroxy-cis-dodec-5-enoyl-[acyl-carrier protein] => H2O + trans-3-cis-5-dodecenoyl-[acyl-carrier protein] | cytosol | 4.2.1.59, 4.2.1.58, 4.2.1.60, 4.2.1.61 | - | -
rxn07998_c0: 3-oxoacyl-[acyl-carrier-protein] synthase (n-C14:1) | H+ + Malonyl-acyl-carrierprotein- + cis-dodec-5-enoyl-[acyl-carrier protein] => CO2 + ACP + 3-oxo-cis-myristol-7-eoyl-[acyl-carrier protein] | cytosol | 2.3.1.179, 2.3.1.41 | NC_019729_1_2585657_2584425 | -
rxn07989_c0: 3-oxoacyl-[acyl-carrier-protein] reductase (n-C14:1) | H+ + NADPH + 3-oxo-cis-myristol-7-eoyl-[acyl-carrier protein] <=> NADP + (R)-3-hydroxy-cis-myristol-7-eoyl-[acyl-carrier protein] | cytosol | 1.1.1.100 | NC_019729_1_5991092_5991823 | -
rxn07977_c0: 3-hydroxyacyl-[acyl-carrier-protein] dehydratase (n-C14:1) | (R)-3-hydroxy-cis-myristol-7-eoyl-[acyl-carrier protein] => H2O + trans-3-cis-7-myristoleoyl-[acyl-carrier protein] | cytosol | 4.2.1.59, 4.2.1.58, 4.2.1.60, 4.2.1.61 | - | -
rxn08000_c0: 3-oxoacyl-[acyl-carrier-protein] synthase (n-C16:1) | H+ + Malonyl-acyl-carrierprotein- + Tetradecenoyl-ACP => CO2 + ACP + 3-oxo-cis-palm-9-eoyl-[acyl-carrier protein] | cytosol | 2.3.1.179, 2.3.1.41 | NC_019729_1_2585657_2584425 | -
rxn07991_c0: 3-oxoacyl-[acyl-carrier-protein] reductase (n-C16:1) | H+ + NADPH + 3-oxo-cis-palm-9-eoyl-[acyl-carrier protein] <=> NADP + (R)-3-hydroxy-cis-palm-9-eoyl-[acyl-carrier protein] | cytosol | 1.1.1.100 | NC_019729_1_5991092_5991823 | -
rxn07978_c0: 3-hydroxyacyl-[acyl-carrier-protein] dehydratase (n-C16:1) | (R)-3-hydroxy-cis-palm-9-eoyl-[acyl-carrier protein] => H2O + trans-3-cis-9-palmitoleoyl-[acyl-carrier protein] | cytosol | 4.2.1.59, 4.2.1.58, 4.2.1.60, 4.2.1.61 | - | -
rxn08002_c0: 3-oxoacyl-[acyl-carrier-protein] synthase (n-C18:1) | H+ + Malonyl-acyl-carrierprotein- + Hexadecenoyl-ACP => CO2 + ACP + 3-oxo-cis-vacc-11-enoyl-[acyl-carrier protein] | cytosol | 2.3.1.179, 2.3.1.41 | NC_019729_1_2585657_2584425 | -
rxn07993_c0: 3-oxoacyl-[acyl-carrier-protein] reductase (n-C18:1) | H+ + NADPH + 3-oxo-cis-vacc-11-enoyl-[acyl-carrier protein] <=> NADP + (R)-3-hydroxy-cis-vacc-11-enoyl-[acyl-carrier protein] | cytosol | 1.1.1.100 | NC_019729_1_5991092_5991823 | -
rxn07980_c0: 3-hydroxyacyl-[acyl-carrier-protein] dehydratase (n-C18:1) | (R)-3-hydroxy-cis-vacc-11-enoyl-[acyl-carrier protein] => H2O + trans-3-cis-11-vacceoyl-[acyl-carrier protein] | cytosol | 4.2.1.59, 4.2.1.58, 4.2.1.60, 4.2.1.61 | - | -
rxn08433_c0: fatty-acyl-ACP hydrolase | H2O + Decanoyl-ACP => H+ + ACP + Decanoate | cytosol | 3.1.2.14 | - | -
rxn09453_c0: fatty-acid--CoA ligase (decanoate), peroxisomal | ATP + CoA + Decanoate => PPi + H+ + AMP + Decanoyl-CoA | cytosol | 6.2.1.3 | - | -
rxn08434_c0: fatty-acyl-ACP hydrolase | H2O + Myristoyl-ACP => H+ + ACP + Myristic acid | cytosol | 3.1.2.14 | - | -
rxn05736_c0: acyl-coenzyme A ligase | ATP + CoA + Myristic acid => PPi + H+ + AMP + Myristoyl-CoA | cytosol | 6.2.1.3 | - | -
rxn08448_c0: fatty-acid-CoA ligase (decanoate transport via vectoral Co-A coupling) | ATP [cytosol] + CoA [cytosol] + H+ [extracellular space] + Decanoate [extracellular space] => PPi [cytosol] + 2 H+ [cytosol] + AMP [cytosol] + Decanoyl-CoA [cytosol] | several | 6.2.1.3 | - | -
rxn08449_c0: fatty-acid-CoA ligase (dodecanoate transport via vectoral Co-A coupling) | ATP [cytosol] + CoA [cytosol] + H+ [extracellular space] + ddca [extracellular space] => PPi [cytosol] + 2 H+ [cytosol] + AMP [cytosol] + Lauroyl-CoA [cytosol] | several | 6.2.1.3 | - | -
rxn08450_c0: fatty-acid-CoA ligase (tetradecanoate transport via vectoral Co-A coupling) | ATP [cytosol] + CoA [cytosol] + H+ [extracellular space] + Myristic acid [extracellular space] => PPi [cytosol] + 2 H+ [cytosol] + AMP [cytosol] + Myristoyl-CoA [cytosol] | several | 6.2.1.3 | - | -
rxn08451_c0: fatty-acid-CoA ligase (tetradecenoate transport via vectoral Co-A coupling) | ATP [cytosol] + CoA [cytosol] + H+ [extracellular space] + tetradecenoate [extracellular space] => PPi [cytosol] + H+ [cytosol] + AMP [cytosol] + Tetradecenoyl-CoA [cytosol] | several | 6.2.1.3 | - | -
rxn08452_c0: fatty-acid-CoA ligase (hexadecanoate transport via vectoral Co-A coupling) | ATP [cytosol] + CoA [cytosol] + H+ [extracellular space] + Palmitate [extracellular space] => PPi [cytosol] + 2 H+ [cytosol] + AMP [cytosol] + Palmitoyl-CoA [cytosol] | several | 6.2.1.3 | - | -
rxn08453_c0: fatty-acid-CoA ligase (hexadecenoate transport via vectoral Co-A coupling) | ATP [cytosol] + CoA [cytosol] + H+ [extracellular space] + hexadecenoate [extracellular space] => PPi [cytosol] + H+ [cytosol] + AMP [cytosol] + Hexadecenoyl-CoA [cytosol] | several | 6.2.1.3 | - | -
rxn08454_c0: fatty-acid-CoA ligase (octadecanoate transport via vectoral Co-A coupling) | ATP [cytosol] + CoA [cytosol] + H+ [extracellular space] + ocdca [extracellular space] => PPi [cytosol] + 2 H+ [cytosol] + AMP [cytosol] + strcoa [cytosol] | several | 6.2.1.3 | - | -
rxn08455_c0: fatty-acid-CoA ligase (octadecenoate transport via vectoral Co-A coupling) | ATP [cytosol] + CoA [cytosol] + H+ [extracellular space] + octadecenoate [extracellular space] => PPi [cytosol] + H+ [cytosol] + AMP [cytosol] + Octadecenoyl-CoA [cytosol] | several | 6.2.1.3 | - | -
rxn08456_c0: fatty-acid-CoA ligase (hexanoate transport via vectoral Co-A coupling) | ATP [cytosol] + CoA [cytosol] + H+ [extracellular space] + Hexanoate [extracellular space] => PPi [cytosol] + 2 H+ [cytosol] + AMP [cytosol] + Hexanoyl-CoA [cytosol] | several | 6.2.1.3 | - | -
rxn08457_c0: fatty-acid-CoA ligase (octanoate transport via vectoral Co-A coupling) | ATP [cytosol] + CoA [cytosol] + H+ [extracellular space] + octanoate [extracellular space] => PPi [cytosol] + 2 H+ [cytosol] + AMP [cytosol] + Octanoyl-CoA [cytosol] | several | 6.2.1.3 | - | -
rxn09447_c0: fatty-acid--CoA ligase (octadecynoate) | ATP + CoA + octadecynoate => PPi + AMP + Octadecynoyl-CoA | cytosol | 6.2.1.3 | - | -
rxn09456_c0: fatty-acyl-ACP hydrolase | H2O + Octadecanoyl-ACP => H+ + ACP + ocdca | cytosol | 3.1.2.14 | - | -
rxn09449_c0: acyl-coenzyme A ligase | ATP + CoA + ocdca => PPi + H+ + AMP + strcoa | cytosol | 6.2.1.3 | - | -
rxn10019_c0: fatty-acid--CoA ligase (Iso-C16:1) | ATP + CoA + Fatty acid (Iso-C16:1) <=> PPi + H+ + AMP + Iso-C16:1 CoA | cytosol | 6.2.1.3 | - | -
rxn10020_c0: fatty-acid--CoA ligase (anteiso-C17:1) | ATP + CoA + Fatty acid (Anteiso-C17:1) <=> PPi + H+ + AMP + Anteiso-C17:1 CoA | cytosol | 6.2.1.3 | - | -
rxn10021_c0: fatty-acid--CoA ligase (Iso-C17:1) | ATP + CoA + Fatty acid (Iso-C17:1) <=> PPi + H+ + AMP + Iso-C17:1 CoA | cytosol | 6.2.1.3 | - | -
rxn10404_c0: fatty-acid--CoA ligase (Iso-C14:0) | ATP + CoA + fa1 => PPi + AMP + Iso-C14:0 CoA | cytosol | 6.2.1.3 | - | -
rxn10405_c0: fatty-acid--CoA ligase (anteiso-C15:0) | ATP + CoA + fa4 => PPi + AMP + Anteiso-C15:0 CoA | cytosol | 6.2.1.3 | - | -
rxn10406_c0: fatty-acid--CoA ligase (Iso-C15:0) | ATP + CoA + fa3 => PPi + AMP + Iso-C15:0 CoA | cytosol | 6.2.1.3 | - | -
rxn10407_c0: fatty-acid--CoA ligase (Iso-C16:0) | ATP + CoA + fa6 => PPi + AMP + Iso-C16:0 CoA | cytosol | 6.2.1.3 | - | -
rxn10409_c0: fatty-acid--CoA ligase (Iso-C17:0) | ATP + CoA + fa11 => PPi + AMP + Iso-C17:0 CoA | cytosol | 6.2.1.3 | - | -
rxn12282_c0: acyl coa transferase (c18:1(c9)) | ATP + CoA + Oleate => PPi + H+ + AMP + cis-octadec-9-enoyl-coa | cytosol | 6.2.1.3 | - | -
rxn13667_c0: b-ketoacyl synthetase (Iso-C14:0) | 12 H+ + 8 NADPH + 4 Malonyl-acyl-carrierprotein- + Iso-C6:0 ACP => 4 H2O + 4 CO2 + 8 NADP + 4 ACP + Iso-C14:0 ACP | cytosol | 2.3.1.179, 2.3.1.41 | NC_019729_1_2585657_2584425 | -
rxn13668_c0: b-ketoacyl synthetase (Iso-C15:0) | 12 H+ + 8 NADPH + 4 Malonyl-acyl-carrierprotein- + Iso-C7:0 ACP => 4 H2O + 4 CO2 + 8 NADP + 4 ACP + iso-C15:0 ACP | cytosol | 2.3.1.179, 2.3.1.41 | NC_019729_1_2585657_2584425 | -
rxn13669_c0: b-ketoacyl synthetase (C15:0) | 15 H+ + 10 NADPH + 5 Malonyl-acyl-carrierprotein- + Fatty Acid (n-C5:0 ACP) => 5 H2O + 5 CO2 + 10 NADP + 5 ACP + pentadecanoyl-ACP (n-C15:0ACP) | cytosol | 2.3.1.179, 2.3.1.41 | NC_019729_1_2585657_2584425 | -
rxn13671_c0: b-ketoacyl synthetase (Iso-C16:0) | 15 H+ + 10 NADPH + 5 Malonyl-acyl-carrierprotein- + Iso-C6:0 ACP => 5 H2O + 5 CO2 + 10 NADP + 5 ACP + Iso-C16:0 ACP | cytosol | 2.3.1.179, 2.3.1.41 | NC_019729_1_2585657_2584425 | -
rxn13673_c0: b-ketoacyl synthetase (C17:0) | 18 H+ + 12 NADPH + 6 Malonyl-acyl-carrierprotein- + Fatty Acid (n-C5:0 ACP) => 6 H2O + 6 CO2 + 12 NADP + 6 ACP + heptadecanoyl-ACP (n-C17:0ACP) | cytosol | 2.3.1.179, 2.3.1.41 | NC_019729_1_2585657_2584425 | -
rxn27984_c0: MALONYL-ACPDECARBOX-RXN | H+ + Malonyl-acyl-carrierprotein- => CO2 + Acetyl-ACP | cytosol | 2.3.1.179, 2.3.1.41 | NC_019729_1_2585657_2584425 | -
rxn05347_c0: Acyl-[acyl-carrier-protein]:malonyl-[acyl-carrier-protein] C-acyltransferase (decarboxylating) | H+ + Malonyl-acyl-carrierprotein- + Acetyl-ACP => CO2 + Acetoacetyl-ACP + ACP | cytosol | 2.3.1.179, 2.3.1.41 | NC_019729_1_1586408_1585446 or NC_019729_1_2585657_2584425 | -
rxn34724_c0: RXN-9548 | H2O + Stearoyl-[acyl-carrier protein] => H+ + ACP + ocdca | cytosol | 3.1.2.14 | - | -